Cardiolipin Biosynthesis CL(22:5(7Z,10Z,13Z,16Z,19Z)/20:3(11Z,14Z,17Z)/22:5(4Z,7Z,10Z,13Z,16Z)/16:1(9Z)) (SMP0334903)

Organism: Mus musculus
Category: Metabolite Pathway / Metabolic

Summary:
Cardiolipin (CL) is an important component of the inner mitochondrial membrane where it constitutes about 20% of the total lipid composition. It is essential for the optimal function of numerous enzymes that are involved in mitochondrial energy metabolism (Wikipedia). Cardiolipin biosynthesis occurs mainly in the mitochondria, but there also exists an alternative synthesis route for CDP-diacylglycerol that takes place in the endoplasmic reticulum. This second route may supplement this pathway. All membrane-localized enzymes are coloured dark green in the image. First, dihydroxyacetone phosphate (or glycerone phosphate) from glycolysis is used by the cytosolic enzyme glycerol-3-phosphate dehydrogenase [NAD(+)] to synthesize sn-glycerol 3-phosphate. Second, the mitochondrial outer membrane enzyme glycerol-3-phosphate acyltransferase esterifies an acyl-group to the sn-1 position of sn-glycerol 3-phosphate to form 1-acyl-sn-glycerol 3-phosphate (lysophosphatidic acid or LPA). Third, the enzyme 1-acyl-sn-glycerol-3-phosphate acyltransferase converts LPA into phosphatidic acid (PA or 1,2-diacyl-sn-glycerol 3-phosphate) by esterifying an acyl-group to the sn-2 position of the glycerol backbone. PA is then transferred to the inner mitochondrial membrane to continue cardiolipin synthesis. Fourth, magnesium-dependent phosphatidate cytidylyltransferase catalyzes the conversion of PA into CDP-diacylglycerol. Fifth, CDP-diacylglycerol--glycerol-3-phosphate 3-phosphatidyltransferase synthesizes phosphatidylglycerophosphate (PGP). Sixth, phosphatidylglycerophosphatase and protein-tyrosine phosphatase dephosphorylates PGP to form phosphatidylglycerol (PG). Last, cardiolipin synthase catalyzes the synthesis of cardiolipin by transferring a phosphatidyl group from a second CDP-diacylglycerol to PG. It requires a divalent metal cation cofactor.

References:
PMID 3027100, PMID 3755721, PMID 3015943, PMID 1721057, PMID 16682971, PMID 16141072